SRR9219861.asm1 (Gibbons-Lab/2021_microbiome_course_data): Nucleotide Metabolism
Organism: an organism or community that the file does not name
47 reactions and 18 genes.
The model file names no subsystems; reactions are grouped by the subsystem or pathway that their identifiers have in BiGG, VMH, KEGG or MetaCyc, so a group may be only a fragment of its pathway.

1. Adenylate kinase (Inorganic triphosphate) (ADK2), EC 2.7.4.3
   AMP + Inorganic triphosphate ⇌ ADP + Diphosphate  (cytosol)
   Genes: k141_250_6

2. Adenylate kinase (Inorganic triphosphate) (ADK2_1)
   AMP + Inorganic triphosphate ⇌ ADP + Diphosphate  (cytosol)
   Genes: k141_250_6

3. NCAIR synthetase and NCAIR mutase (AIRC4)
   5-amino-1-(5-phospho-D-ribosyl)imidazole + ATP + Bicarbonate → 5-amino-1-(5-phospho-D-ribosyl)imidazole-4-carboxylate + ADP + H+ + Phosphate  (cytosol)
   Genes: k141_121_10 and k141_121_11

4. ATP pyridoxal 5'-phosphotransferase (ATPX5P)
   ATP + Pyridoxamine → ADP + Pyridoxamine 5'-phosphate + H+  (cytosol)
   Genes: k141_248_6

5. Carbamate kinase (CBMKr2)
   ATP + CO2 + Ammonium → ADP + Carbamoyl phosphate + 2 H+  (cytosol)
   Genes: k141_90_65

6. Aspartate carbamoyltransferase (ASPCT_2)
   L-Aspartate + Carbamoyl phosphate → N-Carbamoyl-L-aspartate + H+ + Phosphate  (cytosol)
   Genes: k141_233_6

7. DTTP cytidine 5'-phosphotransferase (CDDTPP)
   Cytidine + DTTP ⇌ CMP + DTDP + H+  (cytosol)
   Genes: k141_193_25

8. CTP synthase  NH3 (CTPS1), EC 6.3.4.2
   ATP + Ammonium + UTP → ADP + CTP + 2 H+ + Phosphate  (cytosol)
   Genes: k141_276_96

9. Cytidine kinase (ATP) (CYTDK1_1)
   ATP + Cytidine → ADP + CMP + H+  (cytosol)
   Genes: k141_193_25

10. Cytidine kinase (GTP) (CYTDK2_1)
   Cytidine + GTP → CMP + GDP + H+  (cytosol)
   Genes: k141_193_25

11. Cytidylate kinase (dCMP,dGTP) (CYTK11_1)
   Cytidine + DGTP ⇌ CMP + DGDP + H+  (cytosol)
   Genes: k141_193_25

12. DATP cytidine 5'-phosphotransferase (DACTPP)
   Cytidine + DATP → CMP + DADP + H+  (cytosol)
   Genes: k141_193_25

13. DATP uridine 5'-phosphotransferase (DAUPP)
   DATP + Uridine → DADP + UMP + H+  (cytosol)
   Genes: k141_193_25

14. DCTP cytidine 5'-phosphotransferase (DCPP)
   Cytidine + DCTP → CMP + DCDP + H+  (cytosol)
   Genes: k141_193_25

15. DGTP uridine 5'-phosphotransferase (DGUPP)
   DGTP + Uridine → DGDP + UMP + H+  (cytosol)
   Genes: k141_193_25

16. Dihydoorotic acid dehydrogenase NAD (DHORD6)
   (S)-Dihydroorotate + NAD+ → H+ + NADH + Orotate  (cytosol)
   Genes: k141_241_180

17. Deoxyribokinase (DRBK_1)
   ATP + Deoxyribose → 2-Deoxy-D-ribose 5-phosphate + ADP + H+  (cytosol)
   Genes: k141_80_6

18. DTTP uridine 5'-phosphotransferase (DTUPP)
   DTTP + Uridine → DTDP + UMP + H+  (cytosol)
   Genes: k141_193_25

19. DUTP cytidine 5'-phosphotransferase (DUCYTP)
   Cytidine + DUTP → CMP + DUDP + H+  (cytosol)
   Genes: k141_193_25

20. DUTP diphosphatase (DUTPDP_1)
   DUTP + H2O → DUMP + Diphosphate + H+  (cytosol)
   Genes: k141_289_26

21. 5'-nucleotidase (dUMP) (NTD1_1)
   DUMP + H2O → Deoxyuridine + Phosphate  (cytosol)
   Genes: k141_3_46

22. Deoxyuridine phosphorylase (DURIPP_1)
   Deoxyuridine + Phosphate ⇌ 2-Deoxy-D-ribose 1-phosphate + Uracil  (cytosol)
   Genes: k141_153_28 or k141_153_30

23. Purine-nucleoside phosphorylase (Deoxyadenosine) (PUNP2_1)
   Deoxyadenosine + Phosphate ⇌ 2-Deoxy-D-ribose 1-phosphate + Adenine  (cytosol)
   Genes: k141_153_28

24. Purine-nucleoside phosphorylase (Deoxyguanosine) (PUNP4_1)
   Deoxyguanosine + Phosphate ⇌ 2-Deoxy-D-ribose 1-phosphate + Guanine  (cytosol)
   Genes: k141_153_28

25. Purine-nucleoside phosphorylase (Deoxyinosine) (PUNP6_1)
   Deoxyinosine + Phosphate ⇌ 2-Deoxy-D-ribose 1-phosphate + Hypoxanthine  (cytosol)
   Genes: k141_153_28

26. Purine-nucleoside phosphorylase (Inosine) (PUNP5_1)
   Inosine + Phosphate ⇌ Hypoxanthine + Alpha-D-Ribose 1-phosphate  (cytosol)
   Genes: k141_153_28

27. Purine-nucleoside phosphorylase (Adenosine) (PUNP1_1)
   Adenosine + Phosphate ⇌ Adenine + Alpha-D-Ribose 1-phosphate  (cytosol)
   Genes: k141_153_28

28. Purine-nucleoside phosphorylase (Xanthosine) (PUNP7_1)
   Phosphate + Xanthosine ⇌ Alpha-D-Ribose 1-phosphate + Xanthine  (cytosol)
   Genes: k141_153_28

29. Pyrimidine-nucleoside phosphorylase (cytosine) (PYNP1_1)
   Cytidine + Phosphate ⇌ Cytosine + Alpha-D-Ribose 1-phosphate  (cytosol)
   Genes: k141_153_30

30. DUTP uridine 5'-phosphotransferase (DUUPP)
   DUTP + Uridine → DUDP + UMP + H+  (cytosol)
   Genes: k141_193_25

31. Glutamyl-tRNA synthetase (GLUTRS_3)
   ATP + L-Glutamate + TRNA (Glu) → AMP + L-Glutamyl-tRNA(Glu) + Diphosphate  (cytosol)
   Genes: k141_286_1

32. 5-Methylcytosine aminohydrolase (MCSNAH), EC 3.5.4.1
   5-Methylcytosine + H2O + H+ → Ammonium + Thymine  (cytosol)
   Genes: k141_285_40

33. Nucleoside triphosphate pyrophosphorylase (ditp) (NTPP10_1)
   DITP(4-) + H2O → DIMP C10H12N4O7P + Diphosphate + H+  (cytosol)
   Genes: k141_19_19

34. Nucleoside triphosphate pyrophosphorylase (xtp) (NTPP11_1)
   H2O + XTP → Diphosphate + Xanthosine 5'-phosphate + H+  (cytosol)
   Genes: k141_19_19

35. Nucleoside triphosphate pyrophosphorylase (dgtp) (NTPP1_1)
   DGTP + H2O → DGMP + Diphosphate + H+  (cytosol)
   Genes: k141_19_19

36. Nucleoside triphosphate pyrophosphorylase (gtp) (NTPP2_1)
   GTP + H2O → GMP + Diphosphate + H+  (cytosol)
   Genes: k141_19_19

37. Nucleoside triphosphate pyrophosphorylase (utp) (NTPP8_1)
   H2O + UTP → Diphosphate + UMP + H+  (cytosol)
   Genes: k141_19_19

38. Nucleoside triphosphate pyrophosphorylase (itp) (NTPP9_1)
   H2O + ITP → IMP + Diphosphate + H+  (cytosol)
   Genes: k141_19_19

39. Purine-nucleoside phosphorylase (Guanosine) (PUNP3_1)
   Guanosine + Phosphate → Guanine + Alpha-D-Ribose 1-phosphate  (cytosol)
   Genes: k141_153_28

40. Pyrimidine-nucleoside phosphorylase (uracil) (PYNP2r_1)
   Phosphate + Uridine → Alpha-D-Ribose 1-phosphate + Uracil  (cytosol)
   Genes: k141_153_30

41. UTP cytidine 5'-phosphotransferase (UCPP)
   Cytidine + UTP → CMP + UDP + H+  (cytosol)
   Genes: k141_193_25

42. DCTP uridine 5'-phosphotransferase (UDCTPP)
   DCTP + Uridine → DCDP + UMP + H+  (cytosol)
   Genes: k141_193_25

43. UTP uridine 5'-phosphotransferase (UDUPP)
   Uridine + UTP → UDP + UMP + H+  (cytosol)
   Genes: k141_193_25

44. Uridine kinase (ATP:Uridine) (URIK1_1)
   ATP + Uridine → ADP + UMP + H+  (cytosol)
   Genes: k141_193_25

45. Uridine kinase (GTP:Uridine) (URIK2_1)
   GTP + Uridine → GDP + UMP + H+  (cytosol)
   Genes: k141_193_25

46. Uridine kinase (ITP:Uridine) (URIK3_1)
   ITP + Uridine → IDP + UMP + H+  (cytosol)
   Genes: k141_193_25

47. ITP cytidine 5'-phosphotransferase (UUPP)
   Cytidine + ITP → CMP + IDP + H+  (cytosol)
   Genes: k141_18_2

Genes: k141_250_6, k141_121_10, k141_121_11, k141_233_6, k141_248_6, k141_90_65, k141_193_25, k141_276_96, k141_241_180, k141_80_6, k141_153_28, k141_153_30, k141_289_26, k141_286_1, k141_285_40, k141_3_46, k141_19_19, k141_18_2